Calvin-Benson-Bassham cycle in an organism or community that the file does not name
Subsystem of output_orthofinder_from_HS (PaulineGHG/aucomana), a genome-scale metabolic model of an organism or community that the file does not name. It holds 9 reactions and 13 genes.

1. fructose-bisphosphate aldolase, class II family
   β-D-fructose 1,6-bisphosphate ⇌ glycerone phosphate + D-glyceraldehyde 3-phosphate  (cytosol)
   Genes: (EC042_3134) or (EC042_2329) or (EC042_1939)

2. fructose-bisphosphate aldolase
   D-sedoheptulose 1,7-bisphosphate ⇌ glycerone phosphate + D-erythrose 4-phosphate  (cytosol)
   Genes: (EC042_3134) or (EC042_2329)

3. triosephosphate isomerase
   D-glyceraldehyde 3-phosphate ⇌ glycerone phosphate  (cytosol)
   Genes: EC042_4293

4. transketolase
   D-erythrose 4-phosphate + D-xylulose 5-phosphate ⇌ β-D-fructofuranose 6-phosphate + D-glyceraldehyde 3-phosphate  (cytosol)
   Genes: (EC042_2664) or (EC042_3144)

5. transketolase
   D-sedoheptulose 7-phosphate + D-glyceraldehyde 3-phosphate ⇌ D-ribose 5-phosphate + D-xylulose 5-phosphate  (cytosol)
   Genes: (EC042_2664) or (EC042_3144)

6. ribose 5-phosphate isomerase A
   D-ribose 5-phosphate ⇌ D-ribulose 5-phosphate  (cytosol)
   Genes: EC042_3124

7. ribulose-phosphate 3-epimerase
   D-ribulose 5-phosphate ⇌ D-xylulose 5-phosphate  (cytosol)
   Genes: EC042_3647

8. fructose-1,6-bisphosphatase
   β-D-fructose 1,6-bisphosphate + H2O → phosphate + β-D-fructofuranose 6-phosphate  (cytosol)
   Genes: (EC042_3139) or (EC042_0785) or (EC042_4710) or (EC042_4299)

9. phosphoglycerate kinase
   3-phospho-D-glycerate + ATP ⇌ 3-phospho-D-glyceroyl phosphate + ADP  (cytosol)
   Genes: EC042_3135